3,8-divinyl-chlorophyllide a biosynthesis III (aerobic, light independent) in an organism or community that the file does not name
Subsystem of UTI89 (PaulineGHG/aucomana), a genome-scale metabolic model of an organism or community that the file does not name. It holds 5 reactions and 11 genes.

- 4 H+ + uroporphyrinogen-III => coproporphyrinogen III + 4 CO2 in the cytosol. uroporphyrinogen decarboxylase, encoded by UTI89_C3822.
- coproporphyrinogen III + 2 H+ + dioxygen => 2 CO2 + 2 H2O + protoporphyrinogen IX in the cytosol. coproporphyrinogen III oxidase, aerobic, encoded by (UTI89_C2769) or (UTI89_C4034) or (UTI89_C4456) or (UTI89_C3344).
- protoporphyrinogen IX + 3 dioxygen => protoporphyrin IX + 3 hydrogen peroxide in the cytosol. protoporphyrinogen oxidase, encoded by (UTI89_C4435) or (UTI89_C4361).
- ATP + protoporphyrin IX + Mg2+ + H2O => 3 H+ + Mg-protoporphyrin + phosphate + ADP in the cytosol. hypothetical protein YfbK, encoded by (UTI89_C4322) or (UTI89_C2553) or (UTI89_C1573).
- S-adenosyl-L-methionine + Mg-protoporphyrin => S-adenosyl-L-homocysteine + magnesium-protoporphyrin IX 13-monomethyl ester in the cytosol. S-adenosylmethionine-dependent methyltransferase, encoded by UTI89_C0993.

Genes: UTI89_C4435, UTI89_C4361, UTI89_C0993, UTI89_C2769, UTI89_C4034, UTI89_C4456, UTI89_C3344, UTI89_C4322, UTI89_C2553, UTI89_C1573, UTI89_C3822